MGYG000314960.gff (ParkinsonLab/ChickenGIT_modeling): UDP-alpha-D-galactose biosynthesis
Organism: an organism or community that the file does not name
3 reactions and 1 gene.

1. UDPglucose 4-epimerase (rxn00214_c0), EC 5.1.3.2
   UDP-glucose <=> UDP-galactose  (cytosol)
   Genes: MGYG000314960_10_21426_20452
   MetaNetX MNXR105057

2. UDP-N-acetyl-D-glucosamine 4-epimerase (rxn00295_c0), EC 5.1.3.7
   UDP-N-acetylglucosamine <=> UDP-N-acetyl-D-galactosamine  (cytosol)
   Genes: MGYG000314960_10_21426_20452
   KEGG R00418; MetaNetX MNXR105027

3. dTDPglucose 4-epimerase (rxn02138_c0), EC 5.1.3.2
   dTDPglucose <=> dTDP-galactose  (cytosol)
   Genes: MGYG000314960_10_21426_20452
   KEGG R02984; MetaNetX MNXR107867